Aminobenzoate degradation in Pasteurella multocida subsp. multocida str. 3480
Subsystem of Path2Models BMID000000142103, a genome-scale metabolic model of Pasteurella multocida subsp. multocida str. 3480. It holds 1 reaction and 1 gene.
The model assigns no subsystems; reactions are grouped by the KEGG pathway of their KEGG reaction, so a group may be only a fragment of its pathway. Arrows are two-way because the pipeline did not curate directions.

reaction | equation | compartment | EC | gene rule | PMID
MNXR59251_i: Benzoyl phosphate phosphohydrolase | H2O + Benzoyl phosphate <=> 2 H(+) + benzoate + phosphate | intracellular | 3.6.1.7 | NT08PM_0917 | -